Pinene, camphor and geraniol degradation in an organism or community that the file does not name
Subsystem of Model Exported from COBRA Toolbox (emilpaulitz/PCM), a genome-scale metabolic model of an organism or community that the file does not name. It holds 8 reactions and 8 genes.

reaction | equation | compartment | EC | gene rule | PMID
3-isopropylbut-3-enoyl-CoA thioesterase | H2O, water + 3-Isopropylbut-3-enoyl-CoA => 4 H+, proton + 3-Isopropyl-3-butenoic acid + CoA | chloroplast | - | ATN13_1G15080 | -
3-isopropylbut-3-enoyl-CoA thioesterase | H2O, water + 3-Isopropylbut-3-enoyl-CoA => 4 H+, proton + 3-Isopropyl-3-butenoic acid + CoA | chloroplast | - | ATN13_1G17430 | -
3-isopropylbut-3-enoyl-CoA thioesterase | H2O, water + 3-Isopropylbut-3-enoyl-CoA => 4 H+, proton + 3-Isopropyl-3-butenoic acid + CoA | chloroplast | - | ATN13_1G41040 | -
3-isopropylbut-3-enoyl-CoA thioesterase | H2O, water + 3-Isopropylbut-3-enoyl-CoA => 4 H+, proton + 3-Isopropyl-3-butenoic acid + CoA | chloroplast | - | ATN13_1G41060 | -
3-isopropylbut-3-enoyl-CoA thioesterase | H2O, water + 3-Isopropylbut-3-enoyl-CoA => 4 H+, proton + 3-Isopropyl-3-butenoic acid + CoA | chloroplast | - | ATN13_1G61210 | -
3-isopropylbut-3-enoyl-CoA thioesterase | H2O, water + 3-Isopropylbut-3-enoyl-CoA => 4 H+, proton + 3-Isopropyl-3-butenoic acid + CoA | chloroplast | - | ATN13_1G61230 | -
3-isopropylbut-3-enoyl-CoA thioesterase | H2O, water + 3-Isopropylbut-3-enoyl-CoA => 4 H+, proton + 3-Isopropyl-3-butenoic acid + CoA | chloroplast | - | ATN13_2G30460 | -
5-exo-hydroxycamphor:NAD+ oxidoreductase | (+)-exo-5-Hydroxycamphor + NAD+ => NADH + H+, proton + (+)-Bornane-2,5-dione | chloroplast | - | ATN13_1G32680 | -

Genes: ATN13_1G15080, ATN13_1G17430, ATN13_1G41040, ATN13_1G41060, ATN13_1G61210, ATN13_1G61230, ATN13_2G30460, ATN13_1G32680